One subsystem of AGORA2 Enterococcus faecium VAN 342, a genome-scale metabolic model of Enterococcus faecium VAN 342, version 2.01: 12 reactions and 18 genes.

- S-Adenosyl-L-homocysteine + Water <-> Adenine + S-Ribosyl-L-homocysteine in the cytosol. S-adenosylhomocysteine nucleosidase reversible (EC 3.2.2.9), encoded by SKY_RS14120 and SKY_RS14120.
- S-Ribosyl-L-homocysteine -> 4,5-dihydroxy-2,3-pentanedione + L-homocysteine in the cytosol. S-ribosylhomocysteine cleavage enzyme (EC 4.4.1.21), encoded by SKY_RS13785.
- L-homocysteine + L-serine -> L-cystathionine + Water in the cytosol. Cystathionine Beta-Synthase (EC 4.2.1.22), encoded by 1157470.3.1134_8.peg or 1157470.3.2327_5.peg.
- L-cystathionine + Water -> 2-Oxobutanoate + L-cysteine + Ammonium in the cytosol. Cystathionine G-Lyase (EC 4.4.1.1), encoded by SKY_RS13790.
- L-cysteine + Water -> Hydrogen sulfide + Ammonium + Pyruvate in the cytosol. Cysteine Desulfhydrase (EC 4.4.1.1), encoded by SKY_RS13790 or SKY_RS12605.
- O-Acetyl-L-serine + Hydrogen sulfide -> Acetate + L-cysteine + proton in the cytosol. cysteine synthase (EC 2.5.1.47), encoded by 1157470.3.1134_8.peg or 1157470.3.2327_5.peg.
- O-Acetyl-L-serine + Reduced thioredoxin + thiosulfate(2-) <-> Acetate + L-cysteine + proton + Sulfite + Oxidized thioredoxin in the cytosol. cysteine synthase (Thiosulfate) (EC 2.5.1.47), encoded by SKY_RS08060.
- L-Methionine Sulfoxide + Reduced thioredoxin <-> Water + L-methionine + Oxidized thioredoxin in the cytosol. L-methionine-S-oxide reductase, reversible (EC 1.8.4.13, 1.8.4.14), encoded by SKY_RS09000 or SKY_RS13035 or SKY_RS04975.
- ATP + Water + L-methionine -> S-Adenosyl-L-methionine + hydrogenphosphate + Diphosphate in the cytosol. Methionine Adenosyltransferase (EC 2.5.1.6), encoded by SKY_RS10950.
- 5 Methyltetrahydropteroyltri L glutamate + L-homocysteine -> L-methionine + Tetrahydropteroyltri L glutamate in the cytosol. 5 methyltetrahydropteroyltriglutamate homocysteine S methyltransferase (EC 2.1.1.14), encoded by 1157470.3.1343_20.peg or 1157470.3.1783_20.peg.
- Acetyl-CoA + L-serine -> O-Acetyl-L-serine + Coenzyme A in the cytosol. Serine acetyltransferase (EC 2.3.1.30), encoded by 1157470.3.1015_2.peg or 1157470.3.1035_1.peg or 1157470.3.1141_3.peg.
- L-serine -> Ammonium + Pyruvate in the cytosol. L-Serine Ammonia-Lyase Ec:4.3.1.17, encoded by SKY_RS11650 and SKY_RS11645.

Genes: SKY_RS14120, SKY_RS13790, SKY_RS12605, 1157470.3.1134_8.peg, 1157470.3.2327_5.peg, SKY_RS08060, SKY_RS10950, SKY_RS09000, SKY_RS13035, SKY_RS04975, 1157470.3.1343_20.peg, 1157470.3.1783_20.peg, SKY_RS13785, 1157470.3.1015_2.peg, 1157470.3.1035_1.peg, 1157470.3.1141_3.peg, SKY_RS11650, SKY_RS11645

Subsystem: Methionine and cysteine metabolism